bxh1_transposed_filled_constrained (YahyaFarooqi/AntiGEM): Alanine and Aspartate Metabolism
Organism: Bacillus subtilis subsp. subtilis str. 168
4 reactions and 6 genes.
The model file names no subsystems; reactions are grouped by the subsystem or pathway that their identifiers have in BiGG, VMH, KEGG or MetaCyc, so a group may be only a fragment of its pathway.

1. Alanine racemase (ALAR), EC 5.1.1.1
   L-Alanine <-> D-Alanine  (cytosol)
   Genes: alrA

2. L-alanine transaminase (ALATA_L), EC 2.6.1.2
   2-Oxoglutarate + L-Alanine <-> L-Glutamate + Pyruvate  (cytosol)
   Genes: yugH

3. Aspartate transaminase (ASPTA), EC 2.6.1.1
   2-Oxoglutarate + L-Aspartate <-> L-Glutamate + Oxaloacetate  (cytosol)
   Genes: aspB

4. Asparagine synthase (glutamine-hydrolysing) (ASNS1), EC 6.3.5.4
   L-Aspartate + ATP + L-Glutamine + H2O -> AMP + L-Asparagine + L-Glutamate + H+ + Diphosphate  (cytosol)
   Genes: asnB or asnO or asnH